Redox Metabolism in an organism or community that the file does not name
Subsystem of SRR9222407.asm1 (Gibbons-Lab/2021_microbiome_course_data), a genome-scale metabolic model of an organism or community that the file does not name. It holds 6 reactions and 9 genes.
The model file names no subsystems; reactions are grouped by the subsystem or pathway that their identifiers have in BiGG, VMH, KEGG or MetaCyc, so a group may be only a fragment of its pathway.

- Formaldehyde + H2O + NAD+ => Formate + 2 H+ + NADH in the cytosol. Aldehyde dehydrogenase  formaldehyde  NAD (EC 1.2.1.46), encoded by k141_2067_11 or (k141_2067_11 and k141_2189_3). Rhea 16425, 16426; KEGG R00604; MetaNetX MNXR95732.
- 2 H+ [cytosol] + Menaquinol 8 [cytosol] + 0.5 O2 [cytosol] => H2O [cytosol] + 2 H+ [extracellular space] + Menaquinone 8 [cytosol]. CYTBD2, encoded by k141_1375_18 and k141_151_1 and k141_3185_5. MetaNetX MNXR97032.
- Ethanolamine + Reduced FMN + O2 => Acetaldehyde + FMN C17H19N4O9P + Nitrite + 6 H+ in the cytosol. Nitronate Monooxygenase, encoded by k141_189_5 or k141_2561_7.
- 6 Reduced ferredoxin + 8 H+ + Sulfite => 6 Oxidized ferredoxin + 3 H2O + Hydrogen sulfide in the cytosol. MNXR84814, no gene assigned.
- Carboxymycobactin T (R=8 carbon, final carbon is carboxyl group) [cytosol] + Iron (Fe3+) [extracellular space] => Iron(III) chelated carboxymycobactin T (R=8 carbon, final carbon is carboxyl group) [cytosol]. CMCBTFL, encoded by k141_35_1 and k141_950_2. MetaNetX MNXR96798.
- Iron(III) chelated carboxymycobactin T (R=8 carbon, final carbon is carboxyl group) => Carboxymycobactin T (R=8 carbon, final carbon is carboxyl group) + Iron (Fe3+) + H+ in the cytosol. CMCBTFU, encoded by k141_35_1 and k141_950_2. MetaNetX MNXR96799.

Genes: k141_2067_11, k141_2189_3, k141_35_1, k141_950_2, k141_1375_18, k141_151_1, k141_3185_5, k141_189_5, k141_2561_7